One subsystem of RA7 (SystemsBioinformatics/pub-data), a genome-scale metabolic model of Pseudomonas putida KT2440: 9 reactions and 12 genes.

1. phenylacetyl-CoA ligase;phenylacetate-CoA ligase, EC 6.2.1.30
   ATP + CoA + phenylacetate → AMP + phenylacetyl-CoA + diphosphate  (system)
   Genes: PP_3279

2. ring 1,2-phenylacetyl-CoA epoxidase;phenylacetyl-CoA 1,2-epoxidase, EC 1.14.13.149
   phenylacetyl-CoA + NADPH + oxygen + H+ → 2-(1,2-epoxy-1,2-dihydrophenyl)acetyl-CoA + NADP+ + H2O  (system)
   Genes: PP_3274 or PP_3276 or PP_3277 or PP_3278

3. 1,2-epoxyphenylacetyl-CoA isomerase, EC 5.3.3.18
   2-(1,2-epoxy-1,2-dihydrophenyl)acetyl-CoA ⇌ 2-oxepin-2(3H)-ylideneacetyl-CoA  (system)
   Genes: PP_3283 or PP_3726

4. oxepin-CoA hydrolase, EC 3.3.2.12
   2-oxepin-2(3H)-ylideneacetyl-CoA + H2O ⇌ 3-oxo-5,6-didehydrosuberyl-CoA semialdehyde  (system)
   Genes: PP_3270

5. 3-oxo-5,6-dehydrosuberyl-CoA semialdehyde dehydrogenase, EC 1.2.1.91
   3-oxo-5,6-didehydrosuberyl-CoA semialdehyde + NADP+ + H2O → 3-oxo-5,6-didehydrosuberyl-CoA + NADPH + 2 H+  (system)
   Genes: PP_3270

6. 3-ketoacyl-CoA thiolase, peroxisomal;3-oxo-5,6-dehydrosuberyl-CoA thiolase;3-oxoacyl CoA thiolase, EC 2.3.1.223
   CoA + 3-oxo-5,6-didehydrosuberyl-CoA → acetyl-CoA + trans-2,3-dehydroadipyl-coA  (system)
   Genes: PP_3280
   Evidence: PMID 20660314

7. 2,3-dehydroadipyl-CoA hydratase, EC 4.2.1.17
   (3S)-hydroxyadipyl-CoA ⇌ trans-2,3-dehydroadipyl-coA + H2O  (system)
   Genes: PP_3284

8. 3-hydroxyadipyl-CoA dehydrogenase, EC 1.1.1.35
   (3S)-hydroxyadipyl-CoA + NAD+ ⇌ 3-oxoadipyl-CoA + NADH + H+  (system)
   Genes: PP_3282
   Evidence: PMID 20660314

9. beta-ketoadipyl-CoA thiolase;succinyl-CoA:acetyl-CoA C-succinyltransferase;beta-ketoadipyl CoA thiolase;3-oxoadipyl-CoA thiolase, EC 2.3.1.174
   3-oxoadipyl-CoA + CoA → acetyl-CoA + succinyl-CoA  (system)
   Genes: PP_1377 or PP_3280

Subsystem: phenylacetate degradation I (aerobic)